A KEGG organism pathway
Organism: Pseudomonas sp. MRSN12121 (Prokaryotes > Bacteria > other Gammaproteobacteria > Pseudomonas)
Projected from a reference pathway through KEGG orthologs, so not all of it need apply to this organism.

Reaction sequence 1:
(1) L-Glutamate => L-Glutamyl-tRNA(Glu). tRNA(Glu) + L-Glutamate + ATP <=> L-Glutamyl-tRNA(Glu) + Diphosphate + AMP (R05578, EC 6.1.1.17). Catalysed by glutamyl-tRNA synthetase: TO66_10425.
(2) L-Glutamyl-tRNA(Glu) => (S)-4-Amino-5-oxopentanoate. L-Glutamyl-tRNA(Glu) + NADPH + H+ <=> (S)-4-Amino-5-oxopentanoate + tRNA(Glu) + NADP+ (R04109, EC 1.2.1.70). Catalysed by glutamyl-tRNA reductase: TO66_26150.
(3) (S)-4-Amino-5-oxopentanoate => 5-Aminolevulinate. 5-Aminolevulinate <=> (S)-4-Amino-5-oxopentanoate (R02272, EC 5.4.3.8). Catalysed by glutamate-1-semialdehyde 2,1-aminomutase: TO66_16595, TO66_27510.
(4) 5-Aminolevulinate => Porphobilinogen. 2 5-Aminolevulinate <=> Porphobilinogen + 2 H2O (R00036, EC 4.2.1.24). Catalysed by porphobilinogen synthase: TO66_11445, TO66_30205.
(5) Porphobilinogen => Hydroxymethylbilane. 4 Porphobilinogen + H2O <=> Hydroxymethylbilane + 4 Ammonia (R00084, EC 2.5.1.61). Catalysed by hydroxymethylbilane synthase: TO66_30290.
(6) Hydroxymethylbilane => Uroporphyrinogen III. Hydroxymethylbilane <=> Uroporphyrinogen III + H2O (R03165, EC 4.2.1.75). Catalysed by uroporphyrinogen-III synthase: TO66_30285.
(7) Uroporphyrinogen III => Coproporphyrinogen III. Uroporphyrinogen III <=> Coproporphyrinogen III + 4 CO2 (R03197, EC 4.1.1.37). Catalysed by uroporphyrinogen decarboxylase: hemE (TO66_02220).
(8) Coproporphyrinogen III => Protoporphyrinogen IX. Coproporphyrinogen III + Oxygen <=> Protoporphyrinogen IX + 2 CO2 + 2 H2O (R03220, EC 1.3.3.3). Catalysed by coproporphyrinogen III oxidase: TO66_00130. Alternatively: Coproporphyrinogen III + 2 S-Adenosyl-L-methionine <=> Protoporphyrinogen IX + 2 CO2 + 2 L-Methionine + 2 5'-Deoxyadenosine (R06895, EC 1.3.98.3). Catalysed by oxygen-independent coproporphyrinogen III oxidase: TO66_09790.
(9) Protoporphyrinogen IX => Protoporphyrin. Protoporphyrinogen IX + 3 Acceptor <=> Protoporphyrin + 3 Reduced acceptor (R12605, EC 1.3.99.-). Catalysed by protoporphyrinogen IX oxidase: TO66_28300.
(10) Protoporphyrin => Heme. Protoporphyrin + Fe2+ <=> Heme + 2 H+ (R00310, EC 4.98.1.1). Catalysed by protoporphyrin/coproporphyrin ferrochelatase: TO66_26090.

Reaction sequence 2:
(1) Cob(II)yrinate a,c diamide => Adenosyl cobyrinate a,c diamide. 2 ATP + 2 Cob(II)yrinate a,c diamide + [Reduced NADPH---hemoprotein reductase] <=> 2 Triphosphate + 2 Adenosyl cobyrinate a,c diamide + [Oxidized NADPH---hemoprotein reductase] (R12184, EC 2.5.1.17). Catalysed by cob(I)alamin adenosyltransferase: TO66_24440; cob(I)alamin adenosyltransferase: TO66_23165.
(2) Adenosyl cobyrinate a,c diamide => Adenosyl cobyrinate hexaamide. Adenosyl cobyrinate a,c diamide + 4 L-Glutamine + 4 ATP + 4 H2O <=> Adenosyl cobyrinate hexaamide + 4 L-Glutamate + 4 Orthophosphate + 4 ADP (R05225, EC 6.3.5.10). Catalysed by adenosylcobyric acid synthase: TO66_23140.
(3) Adenosyl cobyrinate hexaamide => Adenosyl cobinamide. ATP + Adenosyl cobyrinate hexaamide + (R)-1-Aminopropan-2-ol <=> ADP + Orthophosphate + Adenosyl cobinamide (R07302, EC 6.3.1.10). Catalysed by cobalamin biosynthesis protein CobC: TO66_23145; adenosylcobinamide-phosphate synthase: TO66_23150.
(4) Adenosyl cobinamide => Adenosyl cobinamide phosphate. Adenosyl cobinamide + ATP <=> Adenosyl cobinamide phosphate + ADP (R05221, EC 2.7.1.156). Catalysed by adenosylcobinamide kinase / adenosylcobinamide-phosphate guanylyltransferase: TO66_23135. Alternatively: Adenosyl cobinamide + GTP <=> Adenosyl cobinamide phosphate + GDP (R06558, EC 2.7.1.156). Catalysed by adenosylcobinamide kinase / adenosylcobinamide-phosphate guanylyltransferase: TO66_23135.
- Alternative to steps 3-4: Adenosyl cobyrinate hexaamide => Adenosyl cobinamide phosphate. Adenosyl cobyrinate hexaamide + D-1-Aminopropan-2-ol O-phosphate + ATP <=> Adenosyl cobinamide phosphate + ADP + Orthophosphate (R06529, EC 6.3.1.10). Catalysed by cobalamin biosynthesis protein CobC: TO66_23145; adenosylcobinamide-phosphate synthase: TO66_23150.
(5) Adenosyl cobinamide phosphate => Adenosine-GDP-cobinamide. Adenosyl cobinamide phosphate + GTP <=> Adenosine-GDP-cobinamide + Diphosphate (R05222, EC 2.7.7.62). Catalysed by adenosylcobinamide kinase / adenosylcobinamide-phosphate guanylyltransferase: TO66_23135.
(6) New starting compound: Dimethylbenzimidazole => N1-(5-Phospho-alpha-D-ribosyl)-5,6-dimethylbenzimidazole. Nicotinate D-ribonucleotide + Dimethylbenzimidazole <=> Nicotinate + N1-(5-Phospho-alpha-D-ribosyl)-5,6-dimethylbenzimidazole + H+ (R04148, EC 2.4.2.21). Catalysed by nicotinate-nucleotide--dimethylbenzimidazole phosphoribosyltransferase: TO66_23130.
(7) N1-(5-Phospho-alpha-D-ribosyl)-5,6-dimethylbenzimidazole => alpha-Ribazole. N1-(5-Phospho-alpha-D-ribosyl)-5,6-dimethylbenzimidazole + H2O <=> alpha-Ribazole + Orthophosphate (R04594, EC 3.1.3.73). Catalysed by alpha-ribazole phosphatase: TO66_23125.
(8) Adenosine-GDP-cobinamide + alpha-Ribazole => Cobamide coenzyme. Cobamide coenzyme + GMP <=> Adenosine-GDP-cobinamide + alpha-Ribazole (R05223, EC 2.7.8.26). Catalysed by adenosylcobinamide-GDP ribazoletransferase: TO66_23120.

Reaction sequence 3:
(1) L-Glutamyl-tRNA(Glu) => (S)-4-Amino-5-oxopentanoate. Reaction R04109 (TO66_26150), as in step 2 of reaction sequence 1.
(2) (S)-4-Amino-5-oxopentanoate => 5-Aminolevulinate. Reaction R02272 (TO66_16595, TO66_27510), as in step 3 of reaction sequence 1.
(3) 5-Aminolevulinate => Porphobilinogen. Reaction R00036 (TO66_11445, TO66_30205), as in step 4 of reaction sequence 1.
(4) Porphobilinogen => Hydroxymethylbilane. Reaction R00084 (TO66_30290), as in step 5 of reaction sequence 1.
(5) Hydroxymethylbilane => Uroporphyrinogen III. Reaction R03165 (TO66_30285), as in step 6 of reaction sequence 1.
(6) Uroporphyrinogen III => Precorrin 2. 2 S-Adenosyl-L-methionine + Uroporphyrinogen III <=> 2 S-Adenosyl-L-homocysteine + Precorrin 2 (R03194, EC 2.1.1.107). Catalysed by uroporphyrin-III C-methyltransferase / precorrin-2 dehydrogenase / sirohydrochlorin ferrochelatase: TO66_20090; uroporphyrin-III C-methyltransferase: TO66_09615; uroporphyrin-III C-methyltransferase: TO66_30280.
(7) Precorrin 2 => Sirohydrochlorin. Precorrin 2 + NAD+ <=> Sirohydrochlorin + NADH + H+ (R03947, EC 1.3.1.76). Catalysed by uroporphyrin-III C-methyltransferase / precorrin-2 dehydrogenase / sirohydrochlorin ferrochelatase: TO66_20090.
(8) Sirohydrochlorin => Siroheme. Siroheme + 2 H+ <=> Fe2+ + Sirohydrochlorin (R02864, EC 4.99.1.4). Catalysed by uroporphyrin-III C-methyltransferase / precorrin-2 dehydrogenase / sirohydrochlorin ferrochelatase: TO66_20090.

Reaction sequence 4 (genes listed for only part of it):
(1) Uroporphyrinogen III => Precorrin 2. Reaction R03194 (TO66_20090, TO66_09615, TO66_30280), as in step 6 of reaction sequence 3.
(2) Precorrin 2 => Sirohydrochlorin. Reaction R03947 (TO66_20090), as in step 7 of reaction sequence 3.
(3) Sirohydrochlorin => Cobalt-sirohydrochlorin. Reaction R05807. No gene is listed for this step.
(4) Cobalt-sirohydrochlorin => Cobalt-factor III. Cobalt-sirohydrochlorin + S-Adenosyl-L-methionine <=> Cobalt-factor III + S-Adenosyl-L-homocysteine (R05808, EC 2.1.1.151). Catalysed by precorrin-2/cobalt-factor-2 C20-methyltransferase: TO66_03135.
(5) Cobalt-factor III => Cobalt-precorrin 4. S-Adenosyl-L-methionine + Cobalt-factor III + Reduced acceptor <=> S-Adenosyl-L-homocysteine + Cobalt-precorrin 4 + Acceptor (R11580, EC 2.1.1.272). Catalysed by cobalt-precorrin 5A hydrolase / cobalt-factor III methyltransferase / precorrin-3B C17-methyltransferase: TO66_03140.
(6) Cobalt-precorrin 4 => Cobalt-precorrin 5A. Cobalt-precorrin 4 + S-Adenosyl-L-methionine <=> Cobalt-precorrin 5A + S-Adenosyl-L-homocysteine (R05810, EC 2.1.1.271). Catalysed by precorrin-4/cobalt-precorrin-4 C11-methyltransferase: TO66_19270.
(7) Cobalt-precorrin 5A => Cobalt-precorrin 5B. Cobalt-precorrin 5A + H2O <=> Cobalt-precorrin 5B + Acetaldehyde (R07772, EC 3.7.1.12). Catalysed by cobalt-precorrin 5A hydrolase: TO66_19265; cobalt-precorrin 5A hydrolase / cobalt-factor III methyltransferase / precorrin-3B C17-methyltransferase: TO66_03140.
(8) Cobalt-precorrin 5B => Cobalt-precorrin 6. Cobalt-precorrin 5B + S-Adenosyl-L-methionine <=> Cobalt-precorrin 6 + S-Adenosyl-L-homocysteine (R07773, EC 2.1.1.195). Catalysed by cobalt-precorrin-5B (C1)-methyltransferase: TO66_03115.
(9) Cobalt-precorrin 6 => Cobalt-dihydro-precorrin 6. Cobalt-precorrin 6 + NADH + H+ <=> Cobalt-dihydro-precorrin 6 + NAD+ (R05812, EC 1.3.1.106). Catalysed by precorrin-6A/cobalt-precorrin-6A reductase: TO66_03110.
(10) Cobalt-dihydro-precorrin 6 => Cobalt-precorrin 7. Cobalt-dihydro-precorrin 6 + S-Adenosyl-L-methionine <=> Cobalt-precorrin 7 + S-Adenosyl-L-homocysteine + CO2 (R07774, EC 2.1.1.196). Catalysed by precorrin-6B C5,15-methyltransferase / cobalt-precorrin-6B C5,C15-methyltransferase: TO66_03120.
(11) Cobalt-precorrin 7 => Cobalt-precorrin 8. Cobalt-precorrin 7 + S-Adenosyl-L-methionine <=> Cobalt-precorrin 8 + S-Adenosyl-L-homocysteine (R07775, EC 2.1.1.289). Catalysed by precorrin-6B C5,15-methyltransferase / cobalt-precorrin-6B C5,C15-methyltransferase: TO66_03120.
(12) Cobalt-precorrin 8 <=> Cobyrinate (R05814, EC 5.4.99.60). Catalysed by precorrin-8X/cobalt-precorrin-8 methylmutase: TO66_03130.
(13) Cobyrinate => Cob(II)yrinate a,c diamide. Cobyrinate + 2 L-Glutamine + 2 ATP + 2 H2O <=> Cob(II)yrinate a,c diamide + 2 L-Glutamate + 2 ADP + 2 Orthophosphate (R05815, EC 6.3.5.11). Catalysed by cobyrinic acid a,c-diamide synthase: TO66_23160.

Reaction sequence 5:
(1) Uroporphyrinogen III => Precorrin 2. Reaction R03194 (TO66_20090, TO66_09615, TO66_30280), as in step 6 of reaction sequence 3.
(2) Precorrin 2 => Precorrin 3A. S-Adenosyl-L-methionine + Precorrin 2 <=> S-Adenosyl-L-homocysteine + Precorrin 3A + H+ (R03948, EC 2.1.1.130). Catalysed by precorrin-2/cobalt-factor-2 C20-methyltransferase: TO66_03135.
(3) Precorrin 3A => Precorrin 3B. Precorrin 3A + Oxygen + NADH + H+ <=> Precorrin 3B + NAD+ + H2O (R05217, EC 1.14.13.83). Catalysed by precorrin-3B synthase: TO66_03125.
(4) Precorrin 3B => Precorrin 4. S-Adenosyl-L-methionine + Precorrin 3B <=> S-Adenosyl-L-homocysteine + Precorrin 4 (R05180, EC 2.1.1.131). Catalysed by cobalt-precorrin 5A hydrolase / cobalt-factor III methyltransferase / precorrin-3B C17-methyltransferase: TO66_03140.
(5) Precorrin 4 => Precorrin 5. S-Adenosyl-L-methionine + Precorrin 4 <=> S-Adenosyl-L-homocysteine + Precorrin 5 (R05181, EC 2.1.1.133). Catalysed by precorrin-4/cobalt-precorrin-4 C11-methyltransferase: TO66_19270.
(6) Precorrin 5 => Precorrin 6X. Precorrin 6X + Acetate + S-Adenosyl-L-homocysteine <=> Precorrin 5 + S-Adenosyl-L-methionine + H2O (R05219, EC 2.1.1.152). Catalysed by precorrin-6A synthase: TO66_11290.
(7) Precorrin 6X => Precorrin 6Y. Precorrin 6Y + NADP+ <=> Precorrin 6X + NADPH + H+ (R05150, EC 1.3.1.54). Catalysed by precorrin-6A/cobalt-precorrin-6A reductase: TO66_03110.
(8) Precorrin 6Y => Precorrin 8X. 2 S-Adenosyl-L-methionine + Precorrin 6Y <=> 2 S-Adenosyl-L-homocysteine + Precorrin 8X + CO2 (R05149, EC 2.1.1.132). Catalysed by precorrin-6B C5,15-methyltransferase / cobalt-precorrin-6B C5,C15-methyltransferase: TO66_03120.
(9) Precorrin 8X <=> Hydrogenobyrinate (R05177, EC 5.4.99.61). Catalysed by precorrin-8X/cobalt-precorrin-8 methylmutase: TO66_03130.
(10) Hydrogenobyrinate => Hydrogenobyrinate a,c diamide. Hydrogenobyrinate + 2 L-Glutamine + 2 ATP + 2 H2O <=> Hydrogenobyrinate a,c diamide + 2 Orthophosphate + 2 L-Glutamate + 2 ADP (R05224, EC 6.3.5.9). Catalysed by cobyrinic acid a,c-diamide synthase: TO66_23160.
(11) Hydrogenobyrinate a,c diamide => Cob(II)yrinate a,c diamide. Hydrogenobyrinate a,c diamide + Cobalt ion + ATP + H2O <=> Cob(II)yrinate a,c diamide + Orthophosphate + ADP + H+ (R05227, EC 6.6.1.2). Catalysed by cobaltochelatase CobN: TO66_19245.

Further reactions:
- Coproporphyrin III => Fe-coproporphyrin III. Fe-coproporphyrin III + 2 H+ <=> Coproporphyrin III + Fe2+ (R11329, EC 4.99.1.9). Catalysed by protoporphyrin/coproporphyrin ferrochelatase: TO66_26090.
- Cob(I)yrinate a,c diamide => Adenosyl cobyrinate a,c diamide. Cob(I)yrinate a,c diamide + ATP <=> Adenosyl cobyrinate a,c diamide + Triphosphate (R05220, EC 2.5.1.17). Catalysed by cob(I)alamin adenosyltransferase: TO66_24440; cob(I)alamin adenosyltransferase: TO66_23165.
- Uroporphyrinogen I => Coproporphyrinogen I. Uroporphyrinogen I <=> Coproporphyrinogen I + 4 CO2 (R04972, EC 4.1.1.37). Catalysed by uroporphyrinogen decarboxylase: hemE.
- Protoporphyrin => Magnesium protoporphyrin. ATP + Protoporphyrin + Magnesium cation + H2O <=> ADP + Orthophosphate + Magnesium protoporphyrin + 2 H+ (R03877, EC 6.6.1.1). Catalysed by magnesium chelatase subunit I: TO66_19240.
- Fe2+ => Fe3+. Oxygen + 4 Fe2+ + 4 H+ <=> 4 Fe3+ + 2 H2O (R00078, EC 1.16.3.1). Catalysed by bacterioferritin: TO66_24870, TO66_28010.
- Heme => Heme O. Heme + H2O + trans,trans-Farnesyl diphosphate <=> Heme O + Diphosphate (R07411, EC 2.5.1.141). Catalysed by heme o synthase: TO66_00335, TO66_25575.
- Heme O => Heme A. Heme O + H2O + 2 Acceptor <=> Heme A + 2 Reduced acceptor (R07412, EC 1.17.99.9). Catalysed by heme a synthase: TO66_00330.
- Heme => Biliverdin-IX-delta + Fe2+. Heme + 3 Reduced acceptor + 3 Oxygen <=> Biliverdin-IX-delta + CO + Fe2+ + 3 Acceptor + 3 H2O (R11816, EC 1.14.99.58). Catalysed by heme oxygenase (biliverdin-IX-beta and delta-forming): TO66_24120; heme oxygenase (biliverdin-IX-beta and delta-forming): TO66_24785.
- Heme => Biliverdin-IX-beta + Fe2+. Heme + 3 Reduced acceptor + 3 Oxygen <=> Biliverdin-IX-beta + CO + Fe2+ + 3 Acceptor + 3 H2O (R11817, EC 1.14.99.58). Catalysed by heme oxygenase (biliverdin-IX-beta and delta-forming): TO66_24120; heme oxygenase (biliverdin-IX-beta and delta-forming): TO66_24785.
- Cob(I)alamin => Cobamide coenzyme. ATP + Cob(I)alamin <=> Triphosphate + Cobamide coenzyme (R01492, EC 2.5.1.17). Catalysed by cob(I)alamin adenosyltransferase: TO66_24440; cob(I)alamin adenosyltransferase: TO66_23165.
- Cobinamide => Adenosyl cobinamide. ATP + Cobinamide <=> Triphosphate + Adenosyl cobinamide (R07268, EC 2.5.1.17). Catalysed by cob(I)alamin adenosyltransferase: TO66_24440; cob(I)alamin adenosyltransferase: TO66_23165.

This pathway is Porphyrin metabolism - Pseudomonas sp. MRSN12121.
KEGG pathway psem00860
Class: Metabolism > Metabolism of cofactors and vitamins

Porphyrins are a group of chemical compounds with the backbone ring structure consisting of four linked pyrrole units. Metal complexes of porphyrins, as well as those of corrinoids with the one-carbon shorter ring structure, play important biological roles. They include iron-containing heme, magnesium-containing chlorophyll, nickel-containing coenzyme F430 and cobalt-containing cobamide (such as vitamin B12 coenzyme) as shown in this map.

Modules complete in this genome:
- Heme biosynthesis, plants and bacteria, glutamate => heme (M00121)
- Cobalamin biosynthesis, cobyrinate a,c-diamide => cobalamin (M00122)
- Siroheme biosynthesis, glutamyl-tRNA => siroheme (M00846)
